A KEGG organism pathway
Organism: Serpula lacrymans (Eukaryotes > Fungi > Basidiomycetes > Agaricomycetes)
Projected from a reference pathway through KEGG orthologs, so not all of it need apply to this organism.
Only part of this genome's gene assignments is listed here.

[Reaction sequence 1]
Step 1: alpha-D-Glucose => alpha-D-Glucose 6-phosphate. ATP + alpha-D-Glucose <=> ADP + alpha-D-Glucose 6-phosphate (R01786, EC 2.7.1.1). Catalysed by hexokinase: SERLADRAFT_434990, SERLADRAFT_464226.
Step 2: alpha-D-Glucose 6-phosphate <=> D-Fructose 6-phosphate (R13199, EC 5.3.1.9). Catalysed by glucose-6-phosphate isomerase: SERLADRAFT_377243.
Step 3: D-Fructose 6-phosphate => D-Fructose 1,6-bisphosphate. ATP + D-Fructose 6-phosphate <=> ADP + D-Fructose 1,6-bisphosphate (R00756, EC 2.7.1.11). Catalysed by 6-phosphofructokinase 1: SERLADRAFT_361445.
Step 4: D-Fructose 1,6-bisphosphate <=> Glycerone phosphate + D-Glyceraldehyde 3-phosphate (R01068, EC 4.1.2.13). Catalysed by fructose-bisphosphate aldolase, class I: SERLADRAFT_439223; fructose-bisphosphate aldolase, class II: SERLADRAFT_381350, SERLADRAFT_454436, SERLADRAFT_459706.
Step 5: Glycerone phosphate <=> D-Glyceraldehyde 3-phosphate. D-Glyceraldehyde 3-phosphate <=> Glycerone phosphate (R01015, EC 5.3.1.1). Catalysed by triosephosphate isomerase (TIM): SERLADRAFT_478706.
Step 6: D-Glyceraldehyde 3-phosphate <=> 3-Phospho-D-glyceroyl phosphate. D-Glyceraldehyde 3-phosphate + Orthophosphate + NAD+ <=> 3-Phospho-D-glyceroyl phosphate + NADH + H+ (R01061, EC 1.2.1.12). Catalysed by glyceraldehyde 3-phosphate dehydrogenase (phosphorylating): SERLADRAFT_477980.
Step 7: 3-Phospho-D-glyceroyl phosphate <=> 3-Phospho-D-glycerate. ATP + 3-Phospho-D-glycerate <=> ADP + 3-Phospho-D-glyceroyl phosphate (R01512, EC 2.7.2.3). Catalysed by phosphoglycerate kinase: SERLADRAFT_474052.
Step 8: 3-Phospho-D-glycerate <=> 2-Phospho-D-glycerate. 2-Phospho-D-glycerate <=> 3-Phospho-D-glycerate (R01518, EC 5.4.2.12). Catalysed by 2,3-bisphosphoglycerate-independent phosphoglycerate mutase: SERLADRAFT_374653.
Step 9: 2-Phospho-D-glycerate <=> Phosphoenolpyruvate. 2-Phospho-D-glycerate <=> Phosphoenolpyruvate + H2O (R00658, EC 4.2.1.11). Catalysed by enolase 1/2/3: eno2 (SERLADRAFT_480063).
Step 10: Phosphoenolpyruvate => Pyruvate. ATP + Pyruvate <=> ADP + Phosphoenolpyruvate (R00200, EC 2.7.1.40). Catalysed by pyruvate kinase: SERLADRAFT_364683.

[Reaction sequence 2]
Step 1: Acetyl-CoA + Oxaloacetate <=> Citrate. Citrate + CoA <=> Acetyl-CoA + H2O + Oxaloacetate (R00351, EC 2.3.3.1). Catalysed by citrate synthase: SERLADRAFT_349143, SERLADRAFT_468153, SERLADRAFT_475455.
Step 2: Citrate => Isocitrate. Citrate <=> cis-Aconitate + H2O (R01325, EC 4.2.1.3). Catalysed by aconitate hydratase: SERLADRAFT_477698. Then: Isocitrate <=> cis-Aconitate + H2O (R01900, EC 4.2.1.3). Catalysed by aconitate hydratase: SERLADRAFT_477698. Alternatively: Citrate <=> Isocitrate (R01324, EC 4.2.1.3). Catalysed by aconitate hydratase: SERLADRAFT_477698.
Step 3: Isocitrate => 2-Oxoglutarate. Isocitrate + NADP+ <=> Oxalosuccinate + NADPH + H+ (R01899, EC 1.1.1.42). Catalysed by isocitrate dehydrogenase: SERLADRAFT_436697. Then: Oxalosuccinate <=> 2-Oxoglutarate + CO2 (R00268, EC 1.1.1.42). Catalysed by isocitrate dehydrogenase: SERLADRAFT_436697. Alternatively: Isocitrate + NADP+ <=> 2-Oxoglutarate + CO2 + NADPH + H+ (R00267, EC 1.1.1.42). Catalysed by isocitrate dehydrogenase: SERLADRAFT_436697. Alternatively: Isocitrate + NAD+ <=> 2-Oxoglutarate + CO2 + NADH + H+ (R00709, EC 1.1.1.41). Catalysed by isocitrate dehydrogenase (NAD+): SERLADRAFT_461071, SERLADRAFT_461167.
Step 4: 2-Oxoglutarate + Enzyme N6-(lipoyl)lysine => [Dihydrolipoyllysine-residue succinyltransferase] S-succinyldihydrolipoyllysine. 2-Oxoglutarate + Thiamin diphosphate <=> 3-Carboxy-1-hydroxypropyl-ThPP + CO2 (R00621, EC 1.2.4.2). Catalysed by 2-oxoglutarate dehydrogenase E1 component: SERLADRAFT_408978. Then: 3-Carboxy-1-hydroxypropyl-ThPP + Enzyme N6-(lipoyl)lysine <=> [Dihydrolipoyllysine-residue succinyltransferase] S-succinyldihydrolipoyllysine + Thiamin diphosphate (R03316, EC 1.2.4.2). Catalysed by 2-oxoglutarate dehydrogenase E1 component: SERLADRAFT_408978. Alternatively: 2-Oxoglutarate + Enzyme N6-(lipoyl)lysine <=> [Dihydrolipoyllysine-residue succinyltransferase] S-succinyldihydrolipoyllysine + CO2 (R01700, EC 1.2.4.2). Catalysed by 2-oxoglutarate dehydrogenase E1 component: SERLADRAFT_408978.
Step 5: [Dihydrolipoyllysine-residue succinyltransferase] S-succinyldihydrolipoyllysine => Succinyl-CoA + Enzyme N6-(dihydrolipoyl)lysine. Succinyl-CoA + Enzyme N6-(dihydrolipoyl)lysine <=> CoA + [Dihydrolipoyllysine-residue succinyltransferase] S-succinyldihydrolipoyllysine (R02570, EC 2.3.1.61). Catalysed by 2-oxoglutarate dehydrogenase E2 component (dihydrolipoamide succinyltransferase): SERLADRAFT_458150.
Step 6: Enzyme N6-(dihydrolipoyl)lysine => Enzyme N6-(lipoyl)lysine. Enzyme N6-(dihydrolipoyl)lysine + NAD+ <=> Enzyme N6-(lipoyl)lysine + NADH + H+ (R07618, EC 1.8.1.4). Catalysed by dihydrolipoyl dehydrogenase: SERLADRAFT_478491.
Step 7: Succinyl-CoA <=> Succinate. GTP + Succinate + CoA <=> GDP + Orthophosphate + Succinyl-CoA (R00432, EC 6.2.1.4). Catalysed by succinyl-CoA synthetase alpha subunit: SERLADRAFT_455388; succinyl-CoA synthetase beta subunit: SERLADRAFT_454874. Alternatively: ITP + Succinate + CoA <=> IDP + Orthophosphate + Succinyl-CoA (R00727, EC 6.2.1.4). Catalysed by succinyl-CoA synthetase alpha subunit: SERLADRAFT_455388; succinyl-CoA synthetase beta subunit: SERLADRAFT_454874.
Step 8: Succinate <=> Fumarate. Quinone + Succinate <=> Hydroquinone + Fumarate (R02164, EC 1.3.5.1). Catalysed by succinate dehydrogenase (ubiquinone) flavoprotein subunit: SDH1 (SERLADRAFT_475471); succinate dehydrogenase (ubiquinone) iron-sulfur subunit: SDH2 (SERLADRAFT_478574); succinate dehydrogenase (ubiquinone) cytochrome b560 subunit: SDH3 (SERLADRAFT_370178); succinate dehydrogenase (ubiquinone) membrane anchor subunit: SDH4 (SERLADRAFT_471409).
Step 9: Fumarate <=> (S)-Malate. (S)-Malate <=> Fumarate + H2O (R01082, EC 4.2.1.2). Catalysed by fumarate hydratase, class II: SERLADRAFT_469035.
Step 10: (S)-Malate <=> Oxaloacetate. (S)-Malate + NAD+ <=> Oxaloacetate + NADH + H+ (R00342, EC 1.1.1.37). Catalysed by malate dehydrogenase: SERLADRAFT_364386, SERLADRAFT_477934.

[Reaction sequence 3]
Step 1: beta-D-Glucose 6-phosphate => D-Glucono-1,5-lactone 6-phosphate. beta-D-Glucose 6-phosphate + NADP+ <=> D-Glucono-1,5-lactone 6-phosphate + NADPH + H+ (R02736, EC 1.1.1.363, 1.1.1.49). Catalysed by glucose-6-phosphate 1-dehydrogenase: SERLADRAFT_461153. Alternatively: beta-D-Glucose 6-phosphate + NAD+ <=> D-Glucono-1,5-lactone 6-phosphate + NADH + H+ (R10907, EC 1.1.1.363). Catalysed by glucose-6-phosphate 1-dehydrogenase: SERLADRAFT_461153.
Step 2: D-Glucono-1,5-lactone 6-phosphate => 6-Phospho-D-gluconate. D-Glucono-1,5-lactone 6-phosphate + H2O <=> 6-Phospho-D-gluconate (R02035, EC 3.1.1.31). Catalysed by 6-phosphogluconolactonase: SERLADRAFT_480250.
Step 3: 6-Phospho-D-gluconate => D-Ribulose 5-phosphate. 6-Phospho-D-gluconate + NADP+ <=> D-Ribulose 5-phosphate + CO2 + NADPH + H+ (R01528, EC 1.1.1.44). Catalysed by 6-phosphogluconate dehydrogenase: SERLADRAFT_454717. Alternatively: 6-Phospho-D-gluconate + NAD+ <=> D-Ribulose 5-phosphate + CO2 + NADH + H+ (R10221, EC 1.1.1.343). Catalysed by 6-phosphogluconate dehydrogenase: SERLADRAFT_454717.

[Reaction sequence 4]
Step 1: Acetyl-CoA + Oxaloacetate <=> Citrate. Reaction R00351 (SERLADRAFT_349143, SERLADRAFT_468153, SERLADRAFT_475455), as in step 1 of reaction sequence 2.
Step 2: Citrate => cis-Aconitate. Reaction R01325 (SERLADRAFT_477698), as in step 2 of reaction sequence 2.
Step 3: cis-Aconitate => Isocitrate. Reaction R01900 (SERLADRAFT_477698), as in step 2 of reaction sequence 2.
Step 4: Isocitrate => Glyoxylate. Isocitrate <=> Succinate + Glyoxylate (R00479, EC 4.1.3.1). Catalysed by isocitrate/methylisocitrate lyase: SERLADRAFT_370809, SERLADRAFT_444661.
Step 5: Acetyl-CoA + Glyoxylate <=> (S)-Malate. (S)-Malate + CoA <=> Acetyl-CoA + H2O + Glyoxylate (R00472, EC 2.3.3.9). Catalysed by malate synthase: SERLADRAFT_465320.
Step 6: (S)-Malate <=> Oxaloacetate. Reaction R00342 (SERLADRAFT_364386, SERLADRAFT_477934), as in step 10 of reaction sequence 2.

[Reaction sequence 5]
Step 1: Glycine + Lipoylprotein <=> [Protein]-S8-aminomethyldihydrolipoyllysine + CO2 (R03425, EC 1.4.4.2). Catalysed by glycine cleavage system P protein (glycine dehydrogenase): SERLADRAFT_444616.
Step 2: [Protein]-S8-aminomethyldihydrolipoyllysine + Tetrahydrofolate <=> Dihydrolipoylprotein + 5,10-Methylenetetrahydrofolate + Ammonia (R04125, EC 2.1.2.10). Catalysed by glycine cleavage system T protein (aminomethyltransferase): SERLADRAFT_473565.
Step 3: Dihydrolipoylprotein => Lipoylprotein. Dihydrolipoylprotein + NAD+ <=> Lipoylprotein + NADH + H+ (R03815, EC 1.8.1.4). Catalysed by dihydrolipoyl dehydrogenase: SERLADRAFT_478491.
Step 4: From the substrate of step 2: Glycine + Tetrahydrofolate => Ammonia + 5,10-Methylenetetrahydrofolate. Glycine + Tetrahydrofolate + NAD+ <=> 5,10-Methylenetetrahydrofolate + Ammonia + CO2 + NADH + H+ (R01221, EC 1.4.1.27). Catalysed by glycine cleavage system P protein (glycine dehydrogenase): SERLADRAFT_444616; dihydrolipoyl dehydrogenase: SERLADRAFT_478491; glycine cleavage system T protein (aminomethyltransferase): SERLADRAFT_473565; glycine cleavage system H protein: SERLADRAFT_457336.

[Reaction sequence 6 (genes listed for only part of it)]
Step 1: beta-D-Glucose 6-phosphate => D-Glucono-1,5-lactone 6-phosphate. Reaction R02736 (SERLADRAFT_461153), as in step 1 of reaction sequence 3. Alternatively: Reaction R10907 (SERLADRAFT_461153), as in step 1 of reaction sequence 3.
Step 2: D-Glucono-1,5-lactone 6-phosphate => 6-Phospho-D-gluconate. Reaction R02035 (SERLADRAFT_480250), as in step 2 of reaction sequence 3.
Step 3: 6-Phospho-D-gluconate => D-Ribulose 5-phosphate. Reaction R01528 (SERLADRAFT_454717), as in step 3 of reaction sequence 3. Alternatively: Reaction R10221 (SERLADRAFT_454717), as in step 3 of reaction sequence 3.
Step 4: D-Ribulose 5-phosphate <=> D-Xylulose 5-phosphate. Reaction R01529.
Step 5: From the product of step 3: D-Ribulose 5-phosphate <=> D-Ribose 5-phosphate. D-Ribose 5-phosphate <=> D-Ribulose 5-phosphate (R01056, EC 5.3.1.6). Catalysed by ribose 5-phosphate isomerase A: SERLADRAFT_401193.
Step 6: D-Ribose 5-phosphate + D-Xylulose 5-phosphate <=> Sedoheptulose 7-phosphate + D-Glyceraldehyde 3-phosphate. Sedoheptulose 7-phosphate + D-Glyceraldehyde 3-phosphate <=> D-Ribose 5-phosphate + D-Xylulose 5-phosphate (R01641, EC 2.2.1.1). Catalysed by transketolase: SERLADRAFT_357428.
Step 7: Sedoheptulose 7-phosphate + D-Glyceraldehyde 3-phosphate <=> D-Erythrose 4-phosphate + D-Fructose 6-phosphate (R08575, EC 2.2.1.2). Catalysed by transaldolase: SERLADRAFT_358419, SERLADRAFT_433177.
Step 8: D-Erythrose 4-phosphate + D-Xylulose 5-phosphate <=> D-Fructose 6-phosphate + D-Glyceraldehyde 3-phosphate. D-Fructose 6-phosphate + D-Glyceraldehyde 3-phosphate <=> D-Erythrose 4-phosphate + D-Xylulose 5-phosphate (R01067, EC 2.2.1.1). Catalysed by transketolase: SERLADRAFT_357428.
Step 9: D-Fructose 6-phosphate <=> alpha-D-Glucose 6-phosphate. Reaction R13199 (SERLADRAFT_377243), as in step 2 of reaction sequence 1.
Step 10: alpha-D-Glucose 6-phosphate <=> beta-D-Glucose 6-phosphate (R02739, EC 5.3.1.9). Catalysed by glucose-6-phosphate isomerase: SERLADRAFT_377243.

[Reaction sequence 7 (genes listed for only part of it)]
Step 1: CO2 + D-Ribulose 1,5-bisphosphate => 3-Phospho-D-glycerate. Reaction R00024.
Step 2: 3-Phospho-D-glycerate <=> 3-Phospho-D-glyceroyl phosphate. Reaction R01512 (SERLADRAFT_474052), as in step 7 of reaction sequence 1.
Step 3: 3-Phospho-D-glyceroyl phosphate <=> D-Glyceraldehyde 3-phosphate. Reaction R01061 (SERLADRAFT_477980), as in step 6 of reaction sequence 1.
Step 4: D-Glyceraldehyde 3-phosphate <=> Glycerone phosphate. Reaction R01015 (SERLADRAFT_478706), as in step 5 of reaction sequence 1.
Step 5: D-Glyceraldehyde 3-phosphate + Glycerone phosphate <=> D-Fructose 1,6-bisphosphate. Reaction R01068 (SERLADRAFT_439223, SERLADRAFT_381350, SERLADRAFT_454436, SERLADRAFT_459706), as in step 4 of reaction sequence 1.
Step 6: D-Fructose 1,6-bisphosphate => D-Fructose 6-phosphate. D-Fructose 1,6-bisphosphate + H2O <=> D-Fructose 6-phosphate + Orthophosphate (R00762, EC 3.1.3.11). Catalysed by fructose-1,6-bisphosphatase I: SERLADRAFT_480646.
Step 7: D-Fructose 6-phosphate + D-Glyceraldehyde 3-phosphate <=> D-Erythrose 4-phosphate + D-Xylulose 5-phosphate. Reaction R01067 (SERLADRAFT_357428), as in step 8 of reaction sequence 6.
Step 8: D-Erythrose 4-phosphate + Glycerone phosphate => Sedoheptulose 1,7-bisphosphate. Sedoheptulose 1,7-bisphosphate <=> Glycerone phosphate + D-Erythrose 4-phosphate (R01829, EC 4.1.2.13). Catalysed by fructose-bisphosphate aldolase, class I: SERLADRAFT_439223; fructose-bisphosphate aldolase, class II: SERLADRAFT_381350, SERLADRAFT_454436, SERLADRAFT_459706.
Step 9: From the product of step 7: D-Erythrose 4-phosphate + D-Fructose 6-phosphate <=> Sedoheptulose 7-phosphate + D-Glyceraldehyde 3-phosphate. Reaction R08575 (SERLADRAFT_358419, SERLADRAFT_433177), as in step 7 of reaction sequence 6.
Step 10: From the product of step 8: Sedoheptulose 1,7-bisphosphate => Sedoheptulose 7-phosphate. Reaction R01845.
Step 11: Sedoheptulose 7-phosphate + D-Glyceraldehyde 3-phosphate <=> D-Ribose 5-phosphate + D-Xylulose 5-phosphate. Reaction R01641 (SERLADRAFT_357428), as in step 6 of reaction sequence 6.
Step 12: D-Ribose 5-phosphate <=> D-Ribulose 5-phosphate. Reaction R01056 (SERLADRAFT_401193), as in step 5 of reaction sequence 6.
Step 13: From the product of step 11: D-Xylulose 5-phosphate <=> D-Ribulose 5-phosphate. Reaction R01529.
Step 14: D-Ribulose 5-phosphate => D-Ribulose 1,5-bisphosphate. Reaction R01523.

[Reaction sequence 8 (genes listed for only part of it)]
Step 1: D-Ribulose 1,5-bisphosphate => 2-Phosphoglycolate + 3-Phospho-D-glycerate. Reaction R03140.
Step 2: 2-Phosphoglycolate => Glycolate. Reaction R01334.
Step 3: Glycolate + Oxygen => Glyoxylate + Hydrogen peroxide. Reaction R00475.
Step 4: Hydrogen peroxide => Oxygen. 2 Hydrogen peroxide <=> Oxygen + 2 H2O (R00009, EC 1.11.1.6). Catalysed by catalase: SERLADRAFT_362796, SERLADRAFT_411326, SERLADRAFT_445881, SERLADRAFT_471060.
Step 5: From the product of step 3: Glyoxylate + L-Glutamate => 2-Oxoglutarate + Glycine. Glycine + 2-Oxoglutarate <=> Glyoxylate + L-Glutamate (R00372, EC 2.6.1.44). Catalysed by alanine-glyoxylate transaminase / serine-glyoxylate transaminase / serine-pyruvate transaminase: SERLADRAFT_394828.
- Alternative to step 5: Glyoxylate => Glycine. L-Alanine + Glyoxylate <=> Pyruvate + Glycine (R00369, EC 2.6.1.44). Catalysed by alanine-glyoxylate transaminase / serine-glyoxylate transaminase / serine-pyruvate transaminase: SERLADRAFT_394828.
Step 6: Glycine => L-Serine. 5,10-Methylenetetrahydrofolate + Glycine + H2O <=> Tetrahydrofolate + L-Serine (R00945, EC 2.1.2.1). Catalysed by glycine hydroxymethyltransferase: SERLADRAFT_456710.
Step 7: L-Serine + Glyoxylate <=> Hydroxypyruvate + Glycine (R00588, EC 2.6.1.45). Catalysed by alanine-glyoxylate transaminase / serine-glyoxylate transaminase / serine-pyruvate transaminase: SERLADRAFT_394828.
Step 8: Hydroxypyruvate => D-Glycerate. Reaction R01388 or R01392.
Step 9: D-Glycerate => 3-Phospho-D-glycerate. ATP + D-Glycerate <=> ADP + 3-Phospho-D-glycerate (R01514, EC 2.7.1.31). Catalysed by D-glycerate 3-kinase: SERLADRAFT_463124.
Step 10: From the product of step 7: Glycine => Ammonia. Reaction R01221 (SERLADRAFT_444616, SERLADRAFT_478491, SERLADRAFT_473565, SERLADRAFT_457336), as in step 4 of reaction sequence 5.

[Reaction sequence 9 (genes listed for only part of it)]
Step 1: Propanoyl-CoA => Propenoyl-CoA. Propanoyl-CoA + Oxygen <=> Propenoyl-CoA + Hydrogen peroxide (R12356, EC 1.3.3.6). Catalysed by acyl-CoA oxidase: SERLADRAFT_477680.
Step 2: Propenoyl-CoA => 3-Hydroxypropionyl-CoA. 3-Hydroxypropionyl-CoA <=> Propenoyl-CoA + H2O (R03045, EC 4.2.1.17, 4.2.1.-). Catalysed by enoyl-CoA hydratase: SERLADRAFT_464970; multifunctional beta-oxidation protein: SERLADRAFT_415443.
Step 3: 3-Hydroxypropionyl-CoA => 3-Hydroxypropanoate. 3-Hydroxypropanoate + CoA <=> 3-Hydroxypropionyl-CoA + H2O (R03158, EC 3.1.2.4). Catalysed by 3-hydroxyisobutyryl-CoA hydrolase: SERLADRAFT_398624.
Step 4: 3-Hydroxypropanoate => 3-Oxopropanoate. Reaction R01608.
Step 5: 3-Oxopropanoate => Acetyl-CoA. 3-Oxopropanoate + CoA + NAD+ <=> Acetyl-CoA + CO2 + NADH + H+ (R00705, EC 1.2.1.18, 1.2.1.27). Catalysed by malonate-semialdehyde dehydrogenase (acetylating) / methylmalonate-semialdehyde dehydrogenase: SERLADRAFT_376211. Alternatively: 3-Oxopropanoate + CoA + NADP+ <=> Acetyl-CoA + CO2 + NADPH + H+ (R00706, EC 1.2.1.18). Catalysed by malonate-semialdehyde dehydrogenase (acetylating) / methylmalonate-semialdehyde dehydrogenase: SERLADRAFT_376211.

[Reaction sequence 10 (genes listed for only part of it)]
Step 1: Phosphoenolpyruvate => Oxaloacetate. Reaction R00345.
Step 2: Oxaloacetate <=> L-Aspartate. L-Aspartate + 2-Oxoglutarate <=> Oxaloacetate + L-Glutamate (R00355, EC 2.6.1.1). Catalysed by aspartate aminotransferase, cytoplasmic: SERLADRAFT_475342; aspartate aminotransferase, mitochondrial: SERLADRAFT_449644.
Step 3: L-Aspartate <=> Oxaloacetate. Reaction R00355 (SERLADRAFT_475342, SERLADRAFT_449644), as in step 2 of reaction sequence 10.
Step 4: Oxaloacetate <=> (S)-Malate. Reaction R00342 (SERLADRAFT_364386, SERLADRAFT_477934), as in step 10 of reaction sequence 2.
Step 5: (S)-Malate <=> Pyruvate. (S)-Malate + NAD+ <=> Pyruvate + CO2 + NADH + H+ (R00214, EC 1.1.1.38). Catalysed by malate dehydrogenase (oxaloacetate-decarboxylating): SERLADRAFT_480322.
Step 6: Pyruvate <=> L-Alanine. L-Alanine + 2-Oxoglutarate <=> Pyruvate + L-Glutamate (R00258, EC 2.6.1.2). Catalysed by alanine transaminase: SERLADRAFT_463910.
Step 7: L-Alanine <=> Pyruvate. Reaction R00258 (SERLADRAFT_463910), as in step 6 of reaction sequence 10.
Step 8: Pyruvate => Phosphoenolpyruvate. Reaction R00206.

[Reaction sequence 11 (genes listed for only part of it)]
Step 1: 3-Phospho-D-glycerate => 3-Phosphonooxypyruvate. 3-Phospho-D-glycerate + NAD+ <=> 3-Phosphonooxypyruvate + NADH + H+ (R01513, EC 1.1.1.95). Catalysed by D-3-phosphoglycerate dehydrogenase / 2-oxoglutarate reductase: SERLADRAFT_434474.
Step 2: 3-Phosphonooxypyruvate => O-Phospho-L-serine. O-Phospho-L-serine + 2-Oxoglutarate <=> 3-Phosphonooxypyruvate + L-Glutamate (R04173, EC 2.6.1.52). Catalysed by phosphoserine aminotransferase: SERLADRAFT_475287.
Step 3: O-Phospho-L-serine => L-Serine. Reaction R00582.

[Further reactions]
- Crotonoyl-CoA <=> (S)-3-Hydroxybutanoyl-CoA. (S)-3-Hydroxybutanoyl-CoA <=> Crotonoyl-CoA + H2O (R03026, EC 4.2.1.17). Catalysed by enoyl-CoA hydratase: SERLADRAFT_464970.
- Acetoacetyl-CoA <=> Acetyl-CoA. 2 Acetyl-CoA <=> CoA + Acetoacetyl-CoA (R00238, EC 2.3.1.9). Catalysed by acetyl-CoA C-acetyltransferase: SERLADRAFT_382229.
- Pyruvate => Oxaloacetate. ATP + Pyruvate + HCO3- <=> ADP + Orthophosphate + Oxaloacetate (R00344, EC 6.4.1.1). Catalysed by pyruvate carboxylase: SERLADRAFT_450999.
- Acetate <=> Acetyl phosphate. ATP + Acetate <=> ADP + Acetyl phosphate (R00315, EC 2.7.2.1). Catalysed by acetate kinase: SERLADRAFT_468508.
- Acetate => Acetyl-CoA. ATP + Acetate + CoA <=> AMP + Diphosphate + Acetyl-CoA (R00235, EC 6.2.1.1). Catalysed by acetyl-CoA synthetase: SERLADRAFT_364214.
- Glycerone => Glycerone phosphate. ATP + Glycerone <=> ADP + Glycerone phosphate (R01011, EC 2.7.1.29). Catalysed by triose/dihydroxyacetone kinase / FAD-AMP lyase (cyclizing): SERLADRAFT_357185.
- Oxaloacetate => Phosphoenolpyruvate. ATP + Oxaloacetate <=> ADP + Phosphoenolpyruvate + CO2 (R00341, EC 4.1.1.49). Catalysed by phosphoenolpyruvate carboxykinase (ATP): SERLADRAFT_355562.
- (S)-Malate <=> Pyruvate + CO2. (S)-Malate + NADP+ <=> Pyruvate + CO2 + NADPH + H+ (R00216, EC 1.1.1.40). Catalysed by malate dehydrogenase (oxaloacetate-decarboxylating)(NADP+): SERLADRAFT_359663, SERLADRAFT_450272.
- O-Acetyl-L-serine + Hydrogen sulfide => L-Cysteine. O-Acetyl-L-serine + Hydrogen sulfide <=> L-Cysteine + Acetate (R00897, EC 2.5.1.47). Catalysed by cysteine synthase: SERLADRAFT_361323, SERLADRAFT_408144, SERLADRAFT_466097; O-acetylhomoserine/O-acetylserine sulfhydrylase: SERLADRAFT_450705.
- D-Ribose 5-phosphate <=> 5-Phospho-alpha-D-ribose 1-diphosphate. ATP + D-Ribose 5-phosphate <=> AMP + 5-Phospho-alpha-D-ribose 1-diphosphate (R01049, EC 2.7.6.1). Catalysed by ribose-phosphate pyrophosphokinase: SERLADRAFT_444553, SERLADRAFT_474948.
- 2-Methylcitrate => (Z)-But-2-ene-1,2,3-tricarboxylate. 2-Methylcitrate <=> (Z)-But-2-ene-1,2,3-tricarboxylate + H2O (R04424, EC 4.2.1.79). Catalysed by 2-methylcitrate dehydratase: SERLADRAFT_414903.
- Pyruvate => Acetyl-CoA. Pyruvate + CoA + NAD+ <=> Acetyl-CoA + CO2 + NADH + H+ (R00209, EC 1.2.1.104). Catalysed by pyruvate dehydrogenase E1 component subunit alpha: SERLADRAFT_399193; pyruvate dehydrogenase E1 component subunit beta: SERLADRAFT_346808; dihydrolipoyl dehydrogenase: SERLADRAFT_478491; pyruvate dehydrogenase E2 component (dihydrolipoyllysine-residue acetyltransferase): SERLADRAFT_458765.
- Butanoyl-CoA => Crotonoyl-CoA. Butanoyl-CoA + FAD <=> FADH2 + Crotonoyl-CoA (R01175, EC 1.3.3.6). Catalysed by acyl-CoA oxidase: SERLADRAFT_477680.
- (S)-3-Hydroxybutanoyl-CoA <=> Acetoacetyl-CoA. (S)-3-Hydroxybutanoyl-CoA + NADP+ <=> Acetoacetyl-CoA + NADPH + H+ (R01976, EC 1.1.1.157). Catalysed by 3-hydroxybutyryl-CoA dehydrogenase: SERLADRAFT_463338.
- 2-Oxoglutarate => Succinyl-CoA. 2-Oxoglutarate + CoA + NAD+ <=> Succinyl-CoA + CO2 + NADH + H+ (R08549, EC 1.2.1.105). Catalysed by 2-oxoglutarate dehydrogenase E1 component: SERLADRAFT_408978; dihydrolipoyl dehydrogenase: SERLADRAFT_478491; 2-oxoglutarate dehydrogenase E2 component (dihydrolipoamide succinyltransferase): SERLADRAFT_458150.
- alpha-D-Glucose 6-phosphate <=> beta-D-Fructose 6-phosphate (R02740, EC 5.3.1.9). Catalysed by glucose-6-phosphate isomerase: SERLADRAFT_377243.
- L-Serine => Ammonia + Pyruvate. L-Serine <=> Pyruvate + Ammonia (R00220, EC 4.3.1.17, 4.3.1.19). Catalysed by threonine dehydratase: SERLADRAFT_448285; L-serine/L-threonine ammonia-lyase: SERLADRAFT_433748, SERLADRAFT_458063.
- Formate => CO2. Formate + NAD+ <=> H+ + CO2 + NADH (R00519, EC 1.17.1.9). Catalysed by formate dehydrogenase: SERLADRAFT_375202, SERLADRAFT_465586.
- D-Gluconic acid => 6-Phospho-D-gluconate. ATP + D-Gluconic acid <=> ADP + 6-Phospho-D-gluconate (R01737, EC 2.7.1.12). Catalysed by gluconokinase: SERLADRAFT_466293.
- Formaldehyde => Formate. S-Formylglutathione + H2O <=> Formate + Glutathione (R00527, EC 3.1.2.12). Catalysed by S-formylglutathione hydrolase: SERLADRAFT_454554.
- Formaldehyde => Formate. S-(Hydroxymethyl)glutathione + NAD+ <=> S-Formylglutathione + NADH + H+ (R06983, EC 1.1.1.284). Catalysed by S-(hydroxymethyl)glutathione dehydrogenase / alcohol dehydrogenase: SERLADRAFT_354673.
- Methanol => Formaldehyde. Methanol + Oxygen <=> Formaldehyde + Hydrogen peroxide (R00608, EC 1.1.3.13). Catalysed by alcohol oxidase: SERLADRAFT_361508, SERLADRAFT_471949, SERLADRAFT_491423, SERLADRAFT_491425, SERLADRAFT_491427.
- Formamide => Formate + Ammonia. Formamide + H2O <=> Formate + Ammonia (R00524, EC 3.5.1.49). Catalysed by formamidase: SERLADRAFT_370177.
- D-Glucono-1,5-lactone => D-Gluconic acid. D-Glucono-1,5-lactone + H2O <=> D-Gluconic acid (R01519, EC 3.1.1.17). Catalysed by gluconolactonase: SERLADRAFT_478326.

The pathway described above: Carbon metabolism - Serpula lacrymans
KEGG pathway sla01200
Class: Pathway map

Carbon metabolism is the most basic aspect of life. This map presents an overall view of central carbon metabolism, where the number of carbons is shown for each compound denoted by a circle, excluding a cofactor (CoA, CoM, THF, or THMPT) that is replaced by an asterisk. The map contains carbon utilization pathways of glycolysis (map00010), pentose phosphate pathway (map00030), and citrate cycle (map00020), and six known carbon fixation pathways (map00710 and map00720) as well as some pathways of methane metabolism (map00680). The six carbon fixation pathways are: (1) reductive pentose phosphate cycle (Calvin cycle) in plants and cyanobacteria that perform oxygenic photosynthesis, (2) reductive citrate cycle in photosynthetic green sulfur bacteria and some chemolithoautotrophs, (3) 3-hydroxypropionate bi-cycle in photosynthetic green nonsulfur bacteria, two variants of 4-hydroxybutyrate pathways in Crenarchaeota called (4) hydroxypropionate-hydroxybutyrate cycle and (5) dicarboxylate-hydroxybutyrate cycle, and (6) reductive acetyl-CoA pathway in methanogenic bacteria.

[Modules complete in this genome]
- Citrate cycle, first carbon oxidation, oxaloacetate => 2-oxoglutarate (M00010)
- Citrate cycle, second carbon oxidation, 2-oxoglutarate => oxaloacetate (M00011)
- Glyoxylate cycle (M00012)
- Glycolysis, core module involving three-carbon compounds (M00002)
- PRPP biosynthesis, ribose-5P => PRPP (M00005)
- Pentose phosphate pathway, oxidative phase, glucose-6P => ribulose-5P (M00006)
- Glycolysis (Embden-Meyerhof pathway), glucose => pyruvate (M00001)
- Citrate cycle (TCA cycle, Krebs cycle) (M00009)
- Glycine cleavage system (M00621)
- Pyruvate oxidation, pyruvate => acetyl-CoA (M00307)
